A KEGG organism pathway
Organism: Stenotrophomonas sp. Pemsol (Prokaryotes > Bacteria > other Gammaproteobacteria > Stenotrophomonas)
Genes are placed on KEGG's reference pathway by orthology. The organism may not use every step.
Only part of this genome's gene assignments is listed here.

Reaction sequence 1 (genes listed for only part of it)
1. Pyruvate => (R)-2-Methylmalate. Reaction R07399.
2. (R)-2-Methylmalate <=> 2-Methylmaleate. (R)-2-Methylmalate <=> 2-Methylmaleate + H2O (R03896, EC 4.2.1.35). Catalysed by 3-isopropylmalate/(R)-2-methylmalate dehydratase large subunit: leuC (PEM_14240); 3-isopropylmalate/(R)-2-methylmalate dehydratase small subunit: leuD (PEM_14245).
3. 2-Methylmaleate <=> D-erythro-3-Methylmalate. 2-Methylmaleate + H2O <=> D-erythro-3-Methylmalate (R03898, EC 4.2.1.35). Catalysed by 3-isopropylmalate/(R)-2-methylmalate dehydratase large subunit: leuC; 3-isopropylmalate/(R)-2-methylmalate dehydratase small subunit: leuD.
4. D-erythro-3-Methylmalate <=> 2-Oxobutanoate. 2-Oxobutanoate + CO2 + NADH + H+ <=> D-erythro-3-Methylmalate + NAD+ (R00994, EC 1.1.1.85). Catalysed by 3-isopropylmalate dehydrogenase: leuB (PEM_14250).

Further reactions
Pyruvate => (S)-2-Acetolactate. (S)-2-Acetolactate + CO2 <=> 2 Pyruvate (R00226, EC 2.2.1.6). Catalysed by acetolactate synthase II small subunit: PEM_14220.
Itaconate <=> Itaconyl-CoA. ATP + Itaconate + CoA <=> ADP + Orthophosphate + Itaconyl-CoA (R02404, EC 6.2.1.5). Catalysed by succinyl-CoA synthetase alpha subunit: PEM_13435; succinyl-CoA synthetase beta subunit: PEM_13440.

Name of this pathway: C5-Branched dibasic acid metabolism - Stenotrophomonas sp. Pemsol
KEGG pathway steo00660
Class: Metabolism > Carbohydrate metabolism
